One subsystem of AGORA2 Streptococcus mutans DSM 20523, a genome-scale metabolic model of Streptococcus mutans DSM 20523, version 2.01: 5 reactions and 3 genes.

- CMP-N-acetyl-beta-neuraminate(2-) + alpha-N-acetylneuraminosyl-(2->3)-beta-D-galactosyl-(1->4)-beta-D-glucosylceramide(1-) <=> CMP + GD3 + proton in the cytosol. CMP-N-acetylneuraminate:alpha-N-acetylneuraminyl-2,3-beta-D-galactoside alpha-2,8-N-acetylneuraminyltransferase, encoded by B093_RS0101330.
- alpha-N-Acetylneuraminyl-2,3-beta-D-galactosyl-R + CMP-N-acetyl-beta-neuraminate(2-) <=> alpha-N-Acetylneuraminyl-2,8-alpha-N-acetylneuraminyl-2,3-beta-D- galactosyl-R + CMP + proton in the cytosol. CMP-N-acetylneuraminate:alpha-N-acetylneuraminyl-2,3-beta-D-galactoside alpha-2,8-N-acetylneuraminyltransferase, encoded by B093_RS0101330.
- N-acetylneuraminate + GT1b <=> GQ1 + Water in the cytosol. Acylneuraminyl hydrolase, encoded by B093_RS0107130.
- N-acetylneuraminate + D-galactosyl-N-acylsphingosine + proton <=> N-Acetylneuraminyl-Galactosylceramide + Water in the cytosol. Acylneuraminyl hydrolase, encoded by B093_RS0107130.
- D-Fuconate <=> 2-Dehydro-3-deoxy-D-fuconate + Water in the cytosol. D-Fuconate hydro-lyase, encoded by I6L88_RS04985 [WP_002279952.1].

Genes: B093_RS0101330, B093_RS0107130, I6L88_RS04985

Subsystem: N-glycan degradation